# Biosynthesis of various other secondary metabolites - Pseudonocardia sp. HH130630-07
KEGG pathway phh00997
Organism: Pseudonocardia sp. HH130630-07 (Prokaryotes > Bacteria > Actinomycetota > Pseudonocardia)
Derived from the reference map by orthology, which does not show that the pathway is active here.
Only part of this genome's gene assignments is listed here.
Class: Metabolism > Biosynthesis of other secondary metabolites

Reactions
- Dimethylallyl diphosphate + Isopentenyl diphosphate <=> Diphosphate + Geranyl diphosphate (R01658, EC 2.5.1.1). Catalysed by geranylgeranyl diphosphate synthase, type I: AFB00_00825, AFB00_14765, AFB00_26930.
- Geranyl diphosphate + Isopentenyl diphosphate <=> Diphosphate + trans,trans-Farnesyl diphosphate (R02003, EC 2.5.1.10). Catalysed by geranylgeranyl diphosphate synthase, type I: AFB00_00825, AFB00_14765, AFB00_26930.
- trans,trans-Farnesyl diphosphate + Isopentenyl diphosphate <=> Diphosphate + Geranylgeranyl diphosphate (R02061, EC 2.5.1.29). Catalysed by geranylgeranyl diphosphate synthase, type I: AFB00_00825, AFB00_14765, AFB00_26930.
- L-Tyrosine => (2S)-3-(4-Hydroxyphenyl)-2-isocyanopropanoate. L-Tyrosine + D-Ribulose 5-phosphate <=> (2S)-3-(4-Hydroxyphenyl)-2-isocyanopropanoate + Hydroxyacetone + Formaldehyde + Orthophosphate + H2O (R12150, EC 4.1.99.24). Catalysed by L-tyrosine isonitrile synthase: AFB00_21845, AFB00_29825.
